One subsystem of I48 (AGStecher/OMM12-Resource), a genome-scale metabolic model of Bacteroides caecimuris: 15 reactions and 2 genes.

1. NAD+ phosphohydrolase, EC 3.6.1.9, 3.6.1.19
   H2O + NAD → 2 H+ + AMP + Nicotinamide ribonucleotide  (cytosol)
   Genes: QQR16841_1 or QQR19087_1

2. FAD nucleotidohydrolase, EC 3.6.1.9, 3.6.1.19
   H2O + FAD → 2 H+ + AMP + FMN  (cytosol)
   Genes: QQR16841_1 or QQR19087_1

3. UDP-glucose glucophosphohydrolase, EC 3.6.1.9, 3.6.1.19
   H2O + UDP-glucose → 2 H+ + UMP + Glucose-1-phosphate  (cytosol)
   Genes: QQR16841_1 or QQR19087_1

4. GTP diphosphohydrolase (diphosphate-forming), EC 3.6.1.9, 3.6.1.19
   H2O + GTP → 2 H+ + PPi + GMP  (cytosol)
   Genes: QQR16841_1 or QQR19087_1

5. 3'-phosphoadenylyl-sulfate sulfohydrolase, EC 3.6.1.9, 3.6.1.19
   H2O + 3-phosphoadenylylsulfate → 2 H+ + Adenosine 3-5-bisphosphate + Sulfate  (cytosol)
   Genes: QQR16841_1 or QQR19087_1

6. Uridine triphosphate pyrophosphohydrolase, EC 3.6.1.9, 3.6.1.19
   H2O + UTP → 2 H+ + PPi + UMP  (cytosol)
   Genes: QQR16841_1 or QQR19087_1

7. Inosine 5'-triphosphate pyrophosphohydrolase, EC 3.6.1.9, 3.6.1.19
   H2O + ITP → 2 H+ + PPi + IMP  (cytosol)
   Genes: QQR16841_1 or QQR19087_1

8. 2'-Deoxyguanosine 5'-triphosphate diphosphohydrolase, EC 3.6.1.9, 3.6.1.19
   H2O + dGTP → 2 H+ + PPi + dGMP  (cytosol)
   Genes: QQR16841_1 or QQR19087_1

9. dUTP nucleotidohydrolase, EC 3.6.1.9, 3.6.1.19
   H2O + dUTP → 2 H+ + PPi + dUMP  (cytosol)
   Genes: QQR16841_1 or QQR19087_1

10. XTP pyrophosphohydrolase, EC 3.6.1.9, 3.6.1.19
   H2O + XTP → 2 H+ + PPi + XMP  (cytosol)
   Genes: QQR16841_1 or QQR19087_1

11. Deamino-NAD+ nucleotidohydrolase, EC 3.6.1.9, 3.6.1.19
   H2O + Deamido-NAD → 2 H+ + AMP + Nicotinate ribonucleotide  (cytosol)
   Genes: QQR16841_1 or QQR19087_1

12. Dephospho-CoA nucleotidohydrolase, EC 3.6.1.9, 3.6.1.19
   H2O + Dephospho-CoA → 2 H+ + AMP + Phosphopantetheine  (cytosol)
   Genes: QQR16841_1 or QQR19087_1

13. 2'-Deoxyinosine-5'-triphosphate pyrophosphohydrolase, EC 3.6.1.9, 3.6.1.19
   H2O + dITP → 2 H+ + PPi + dIMP  (cytosol)
   Genes: QQR16841_1 or QQR19087_1

14. Dinucleotide nucleotidohydrolase, EC 3.6.1.9, 3.6.1.19
   H2O + Dinucleotide → 2 Mononucleotide  (cytosol)
   Genes: QQR16841_1 or QQR19087_1

15. inosine triphosphate pyrophosphatase, EC 3.6.1.9, 3.6.1.19
   H2O + 6-Thioinosine-5'-triphosphate → H+ + PPi + 6-Thioinosine 5'-monophosphate  (cytosol)
   Genes: QQR16841_1 or QQR19087_1

Subsystem: pyrimidine deoxyribonucleotides dephosphorylation